AGORA2 Cutibacterium acnes SK182: genome-scale metabolic model of Cutibacterium acnes SK182 (version 2.01)
AGORA2 reconstructs the metabolism of human-associated microbes: drafts from KBase/ModelSEED refined with the DEMETER pipeline (Heinken et al. 2023, PMID 36658342).

The model has 2341 reactions, 2122 metabolites and 1134 genes. Metabolites by compartment: cytosol 1659, extracellular space 463.

Subsystems (reactions, genes):
- Exchange/demand reaction: 481, 111
- Transport, extracellular: 459, 123
- Drug metabolism: 171, 2
- Glycerophospholipid metabolism: 160, 67
- Fatty acid synthesis: 117, 10
- Nucleotide interconversion: 72, 46
- Cell wall biosynthesis: 51, 27
- Glycolysis/gluconeogenesis: 34, 54
- Valine, leucine, and isoleucine metabolism: 32, 26
- Xenobiotics metabolism: 31, 27
- Folate metabolism: 30, 31
- Vitamin B12 metabolism: 28, 29
- Arginine and proline metabolism: 26, 31
- Reactions with no subsystem: 23, 54
- Pentose phosphate pathway: 22, 30
- Citric acid cycle: 21, 24
- Pyruvate metabolism: 21, 27
- Ubiquinone and other terpenoid-quinone biosynthesis: 20, 9
- Fructose and mannose metabolism: 19, 48
- Histidine metabolism: 19, 23
- Pentose and glucuronate interconversions: 18, 26
- Peptide metabolism: 18, 5
- Terpenoid backbone biosynthesis: 18, 16
- Methionine and cysteine metabolism: 17, 20
- Flavonoid, isoflavonoid, and polyphenol metabolism: 17, 17
- Glycine, serine, alanine, and threonine metabolism: 17, 26
- NAD metabolism: 17, 25
- Pyrimidine catabolism: 16, 18
- Aminosugar metabolism: 15, 23
- Starch and sucrose metabolism: 15, 24
- Thiamine metabolism: 14, 23
- Lysine metabolism: 13, 16
- Purine catabolism: 13, 15
- Miscellaneous: 13, 20
- Vitamin B2 metabolism: 13, 13
- Alanine and aspartate metabolism: 12, 15
- Pyrimidine synthesis: 12, 13
- Propanoate metabolism: 11, 18
- Purine synthesis: 11, 11
- Phenylalanine metabolism: 11, 18
- CoA synthesis: 10, 11
- Tyrosine metabolism: 10, 21
- Vitamin B6 metabolism: 10, 13
- Tryptophan metabolism: 10, 13
- Heme synthesis: 10, 11
- Inositol phosphate metabolism: 9, 14
- Urea cycle: 9, 10
- Sphingolipid metabolism: 8, 5
- Galactose metabolism: 8, 12
- Glutamate metabolism: 8, 13
- Glyoxylate and dicarboxylate metabolism: 6, 5
- Beta-alanine metabolism: 6, 8
- Sulfur metabolism: 6, 9
- Biotin metabolism: 5, 5
- Glutathione metabolism: 5, 9
- N-glycan degradation: 5, 6
- Unassigned: 5, 22
- Nucleotide salvage pathway: 4, 7
- Others: 4, 13
- Phenylpropanoid biosynthesis: 4, 2
- Cholesterol metabolism: 4, 3
- Squalene and cholesterol synthesis: 4, 6
- Zeatin biosynthesis: 3, 3
- Fatty acid oxidation: 3, 4
- Nucleotide sugar metabolism: 3, 5
- Bile acid metabolism: 3, 3
- Methane metabolism: 3, 2
- Lipopolysaccharide biosynthesis: 3, 4
- Isoquinoline alkaloid biosynthesis: 3, 4
- Plant polysaccharide degradation: 2, 4
- Butanoate metabolism: 2, 1
- Atrazine degradation: 2, 2
- Oxidative phosphorylation: 2, 6
- Cyanoamino acid metabolism: 2, 5
- tRNA Charging: 2, 3
- Tetrahydrobiopterin metabolism: 2, 2
- Limonene and pinene degradation: 2, 2
- Vitamin A metabolism: 2, 7
- ROS detoxification: 2, 6
- Carbon fixation pathways in prokaryotes: 1, 1
- Aminobenzoate degradation: 1, 4
- Polycyclic aromatic hydrocarbon degradation: 1, 1
- Ether lipid metabolism: 1, 1
- Stilbene, coumarine and lignin synthesis: 1, 2
- C5-branched dibasic acid metabolism: 1, 2
- Benzoate degradation: 1, 1
- Toluene degradation: 1, 1
- Nicotine degradation: 1, 1
- Steroid metabolism: 1, 3
- Alkaloid synthesis: 1, 1
- Heparan sulfate degradation: 1, 1
- Geraniol degradation: 1, 2
- Glycosphingolipid metabolism: 1, 2
- Ascorbate and aldarate metabolism: 1, 1
- Histone phosphorylation: 1, 2
- Nitrogen metabolism: 1, 1
- Oxalate metabolism: 1, 2
- Carbon fixation in photosynthetic organisms: 1, 1
- Taurine and hypotaurine metabolism: 1, 2
- CoA catabolism: 1, 1
- Bile acid synthesis: 1, 6